One subsystem of 1122984.13 (emmamglass/PATHGENN), a genome-scale metabolic model of Prevotella intermedia ATCC 25611 = DSM 20706: 15 reactions and 10 genes.
The model file names no subsystems; reactions are grouped by the subsystem or pathway that their identifiers have in BiGG, VMH, KEGG or MetaCyc, so a group may be only a fragment of its pathway.
Gene identifiers with a prefix, such as pit:PIN17_A1426, appear to be sequence matches in KEGG and can belong to other species.

1. RXN-6321, EC 2.1.2.10
   5-Formyltetrahydrofolate + H+ => 5-10-Methenyltetrahydrofolate + H2O  (cytosol)
   Genes: pit:PIN17_A1426

2. N2-Formyl-N1-(5-phospho-D-ribosyl)glycinamide formyltransferase, EC 2.1.2.2
   N-Formyl-GAR + 2 H+ + Tetrahydrofolate <=> GAR + H2O + 5-10-Methenyltetrahydrofolate  (cytosol)
   Genes: pit:PIN17_A1124

3. 5-Formiminotetrahydrofolate ammonia-lyase (cyclizing), EC 4.3.1.4
   5-Formiminotetrahydrofolate + 2 H+ <=> NH3 + 5-10-Methenyltetrahydrofolate  (cytosol)
   Genes: pit:PIN17_A1822

4. Methenyltetrahydrofolate Cyclohydrolase, EC 3.5.4.9
   H+ + 10-Formyltetrahydrofolate <=> H2O + 5-10-Methenyltetrahydrofolate  (cytosol)
   Genes: pit:PIN17_A1367

5. Methylenetetrahydrofolate Dehydrogenase (Nadp+), EC 1.5.1.5
   NADPH + 5-10-Methenyltetrahydrofolate <=> NADP + 5-10-Methylenetetrahydrofolate  (cytosol)
   Genes: pit:PIN17_A1367

6. 5-Formyltetrahydrofolate Cyclo-Ligase, EC 6.3.3.2
   ATP + 5-Formyltetrahydrofolate => ADP + Phosphate + 5-10-Methenyltetrahydrofolate  (cytosol)
   Genes: pit:PIN17_A1311 or lpil:LIP_0154

7. 5-Formyltetrahydrofolate:L-glutamate N-formiminotransferase, EC 2.1.2.5
   L-Glutamate + 5-Formyltetrahydrofolate => N-Formyl-L-glutamate + H+ + Tetrahydrofolate  (cytosol)
   Genes: pit:PIN17_A1822

8. 5,6,7,8-Tetrahydrofolate:Nadp+ Oxidoreductase, EC 1.5.1.3
   Folate + 2 NADPH + 2 H+ <=> 2 NADP + Tetrahydrofolate  (cytosol)
   Genes: pit:PIN17_A1506

9. 5,6,7,8-tetrahydrofolate:NADP+ oxidoreductase, EC 1.5.1.3
   NADP + Tetrahydrofolate <=> NADPH + H+ + Dihydrofolate  (cytosol)
   Genes: pit:PIN17_A1506

10. Dihydrofolate:NAD+ oxidoreductase, EC 1.5.1.3
   NAD + Dihydrofolate <=> NADH + H+ + Folate  (cytosol)
   Genes: pit:PIN17_A1506

11. 5,6,7,8-Tetrahydrofolate:NAD+ oxidoreductase, EC 1.5.1.3
   2 NAD + Tetrahydrofolate <=> 2 NADH + 2 H+ + Folate  (cytosol)
   Genes: pit:PIN17_A1506

12. Dihydrofolate:NADP+ oxidoreductase, EC 1.5.1.3
   NADP + Dihydrofolate <=> NADPH + H+ + Folate  (cytosol)
   Genes: pit:PIN17_A1506

13. 5,6,7,8-Tetrahydrofolate:NAD+ oxidoreductase, EC 1.5.1.3
   NADH + H+ + Dihydrofolate <=> NAD + Tetrahydrofolate  (cytosol)
   Genes: pit:PIN17_A1506

14. 10-Formyltetrahydrofolate:L-methionyl-tRNA N-formyltransferase, EC 2.1.2.9
   L-Methionyl-tRNA + 10-Formyltetrahydrofolate <=> N-Formylmethionyl-tRNA + H+ + Tetrahydrofolate  (cytosol)
   Genes: thef:E1B22_08265 or pit:PIN17_A1564

15. Formate--Tetrahydrofolate Ligase, EC 6.3.4.3
   ATP + Formate + Tetrahydrofolate <=> ADP + Phosphate + 10-Formyltetrahydrofolate  (cytosol)
   Genes: pit:PIN17_A0100

Genes: pit:PIN17_A1426, pit:PIN17_A1506, pit:PIN17_A1311, lpil:LIP_0154, pit:PIN17_A1124, pit:PIN17_A1822, pit:PIN17_A1367, thef:E1B22_08265, pit:PIN17_A1564, pit:PIN17_A0100

Subsystem: One carbon pool by folate